Aminoacyl-tRNA biosynthesis in Bacillus amyloliquefaciens subsp. plantarum AS43.3
Subsystem of Path2Models BMID000000142690, a genome-scale metabolic model of Bacillus amyloliquefaciens subsp. plantarum AS43.3. It holds 24 reactions and 25 genes.
The model assigns no subsystems; reactions are grouped by the KEGG pathway of their KEGG reaction, so a group may be only a fragment of its pathway. Arrows are two-way because the pipeline did not curate directions.

- (6S)-5,6,7,8-tetrahydrofolate + N-formylmethionyl-tRNA(fMet) <=> 10-formyltetrahydrofolate(2-) + Met-tRNA(Met) in the intracellular. 10-Formyltetrahydrofolate:L-methionyl-tRNA N-formyltransferase (EC 2.1.2.9), encoded by B938_08080.
- H(+) + diphosphate(3-) + AMP + Met-tRNA(Met) <=> ATP + L-methionine zwitterion + tRNA(Met) in the intracellular. L-Methionine:tRNAMet ligase (AMP-forming) (EC 6.1.1.10), encoded by B938_00200.
- H(+) + ATP + L-cysteine zwitterion + tRNA(Cys) <=> diphosphate(3-) + AMP + L-cysteinyl-tRNA(Cys) in the intracellular. L-Cysteine:tRNA(Cys) ligase (AMP-forming) (EC 6.1.1.16), encoded by B938_00485.
- H(+) + diphosphate(3-) + AMP + L-isoleucyl-tRNA(Ile) <=> L-isoleucine zwitterion + ATP + tRNA(Ile) in the intracellular. L-Isoleucine:tRNA(Ile) ligase (AMP-forming) (EC 6.1.1.5), encoded by B938_07920.
- H(+) + diphosphate(3-) + AMP + Asn-tRNA(Asn) <=> L-asparagine zwitterion + ATP + tRNA(Asn) in the intracellular. L-Asparagine:tRNA(Asn) ligase (AMP-forming) (EC 6.1.1.22), encoded by B938_10600.
- H(+) + diphosphate(3-) + AMP + L-histidyl-tRNA(His) <=> L-histidine zwitterion + ATP + tRNA(His) in the intracellular. L-Histidine:tRNA(His) ligase (AMP-forming) (EC 6.1.1.21), encoded by B938_12750.
- H(+) + diphosphate(3-) + AMP + L-phenylalanyl-tRNA(Phe) <=> ATP + tRNA(Phe) + L-phenylalanine in the intracellular. L-Phenylalanine:tRNA(Ala) ligase (AMP-forming) (EC 6.1.1.20), encoded by B938_13285 or B938_13290.
- 2 H(+) + diphosphate(3-) + AMP + Arg-tRNA(Arg) <=> ATP + L-argininium(1+) + tRNA(Arg) in the intracellular. L-Arginine:tRNA(Arg) ligase (AMP-forming) (EC 6.1.1.19), encoded by B938_17695.
- H(+) + diphosphate(3-) + AMP + glycyl-tRNA(Gly) <=> glycine + ATP + tRNA(Gly) in the intracellular. glycine:tRNA(Gly) ligase (AMP-forming) (EC 6.1.1.14), encoded by B938_12165 or B938_12170.
- ATP + L-aspartate(1-) + tRNA(Asp) <=> diphosphate(3-) + AMP + L-aspartyl-tRNA(Asn) in the intracellular. L-Aspartate:tRNA(Asp) ligase (AMP-forming) (EC 6.1.1.12, 6.1.1.23), encoded by B938_12745.
- H2O + ATP + L-glutamine zwitterion + L-aspartyl-tRNA(Asn) <=> 2 H(+) + ADP + L-glutamate + Asn-tRNA(Asn) + phosphate in the intracellular. Asp-tRNA(Asn):L-glutamine amido-ligase (ADP-forming) (EC 6.3.5.6), encoded by B938_03285 or B938_03290 or B938_03295.
- H2O + ATP + L-glutamine zwitterion + L-glutamyl-tRNA(Glu) <=> 2 H(+) + ADP + L-glutamate + Gln-tRNA(Gln) + phosphate in the intracellular. Glu-tRNA(Gln):L-glutamine amido-ligase(ADP-forming) (EC 6.3.5.7), encoded by B938_03285 or B938_03290 or B938_03295.
- H(+) + ATP + tRNA(Gln) + L-glutamate <=> diphosphate(3-) + AMP + L-glutamyl-tRNA(Glu) in the intracellular. L-Glutamate:tRNA(Gln) ligase (AMP-forming) (EC 6.1.1.24), encoded by B938_00475.
- ATP + L-glutamate + tRNA(Glu) <=> diphosphate(3-) + AMP + L-glutamyl-tRNA(Glu) in the intracellular. L-glutamate:tRNA(Glu) ligase (AMP-forming) (EC 6.1.1.17, 6.1.1.24), encoded by B938_00475.
- H(+) + diphosphate(3-) + AMP + L-seryl-tRNA(Ser) <=> ATP + L-serine + tRNA(Ser) in the intracellular. L-Serine:tRNA(Ser) ligase (AMP-forming) (EC 6.1.1.11), encoded by B938_00065.
- H(+) + ATP + L-serine + tRNA(Sec) <=> diphosphate(3-) + AMP + L-seryl-tRNA(Sec) in the intracellular. L-serine:tRNASec ligase (AMP-forming) (EC 6.1.1.11), encoded by B938_00065.
- H(+) + diphosphate(3-) + AMP + L-valyl-tRNA(Val) <=> L-valine zwitterion + ATP + tRNA(Val) in the intracellular. L-Valine:tRNAVal ligase (AMP-forming) (EC 6.1.1.9), encoded by B938_12995.
- H(+) + diphosphate(3-) + AMP + Ala-tRNA(Ala) <=> ATP + L-alanine zwitterion + tRNA(Ala) in the intracellular. L-Alanine:tRNA(Ala) ligase (AMP-forming) (EC 6.1.1.7), encoded by B938_12665.
- H(+) + ATP + L-lysinium(1+) + MNXM95609 <=> diphosphate(3-) + AMP + L-lysyl-tRNA(Lys) in the intracellular. L-Lysine:tRNALys ligase (AMP-forming) (EC 6.1.1.6), encoded by B938_00425.
- H(+) + diphosphate(3-) + AMP + Leu-tRNA(Leu) <=> L-leucine zwitterion + ATP + tRNA(Leu) in the intracellular. L-Leucine:tRNA(Leu) ligase (AMP-forming) (EC 6.1.1.4), encoded by B938_14095.
- H(+) + diphosphate(3-) + AMP + L-threonyl-tRNA(Thr) <=> L-threonine zwitterion + ATP + tRNA(Thr) in the intracellular. L-Threonine:tRNA(Thr) ligase (AMP-forming) (EC 6.1.1.3), encoded by B938_13430.
- H(+) + diphosphate(3-) + AMP + L-tryptophyl-tRNA(Trp) <=> ATP + tRNA(Trp) + L-tryptophan zwitterion in the intracellular. L-Tryptophan -tRNA(Trp) ligase (AMP-forming) (EC 6.1.1.2), encoded by B938_05545.
- H(+) + diphosphate(3-) + AMP + L-tyrosyl-tRNA(Tyr) <=> ATP + L-tyrosine zwitterion + tRNA(Tyr) in the intracellular. L-Tyrosine:tRNA(Tyr) ligase (AMP-forming) (EC 6.1.1.1), encoded by B938_13860.
- H(+) + diphosphate(3-) + AMP + L-prolyl-tRNA(Pro) <=> L-proline + ATP + tRNA(Pro) in the intracellular. L-proline:tRNA(Pro) ligase (AMP-forming) (EC 6.1.1.15), encoded by B938_08515.

Genes: B938_08080, B938_07920, B938_10600, B938_12750, B938_13285, B938_13290, B938_17695, B938_00485, B938_12165, B938_12170, B938_12745, B938_00065, B938_00200, B938_12995, B938_12665, B938_00425, B938_14095, B938_13430, B938_05545, B938_13860, B938_08515, B938_03285, B938_03290, B938_03295, B938_00475